Morganella_morganii_subsp_morganii_KT (TobyL98/RP2_gutFBA): Terpenoid backbone biosynthesis
Organism: Morganella morganii
14 reactions and 9 genes.

reaction | equation | compartment | EC | gene rule | PMID
1-deoxy-D-xylulose 5-phosphate synthase | proton + pyruvate + Glyceraldehyde 3-phosphate => carbon dioxide + 1-deoxy-D-xylulose 5-phosphate | cytosol | 2.2.1.7 | 1124991.3.peg.1473 | -
1-deoxy-D-xylulose reductoisomerase, reversible | proton + Nicotinamide adenine dinucleotide phosphate - reduced + 1-deoxy-D-xylulose 5-phosphate <=> Nicotinamide adenine dinucleotide phosphate + 2-C-methyl-D-erythritol 4-phosphate | cytosol | - | g.24411.CDS.2019 | -
2-C-methyl-D-erythritol 4-phosphate cytidylyltransferase | proton + CTP + 2-C-methyl-D-erythritol 4-phosphate => Diphosphate + 4-(cytidine 5-diphospho)-2-C-methyl-D-erythritol | cytosol | 2.7.7.60 | g.24411.CDS.1694 | -
4-(cytidine 5-diphospho)-2-C-methyl-D-erythritol kinase | ATP + 4-(cytidine 5-diphospho)-2-C-methyl-D-erythritol => proton + ADP + 2-phospho-4-(cytidine 5-diphospho)-2-C-methyl-D-erythritol | cytosol | 2.7.1.148 | g.24411.CDS.2370 | -
2-C-methyl-D-erythritol 2,4-cyclodiphosphate synthase | 2-phospho-4-(cytidine 5-diphospho)-2-C-methyl-D-erythritol => CMP + 2-C-methyl-D-erythritol 2,4-cyclodiphosphate | cytosol | 4.6.1.12 | g.24411.CDS.1805 | -
2C-methyl-D-erythritol 2,4 cyclodiphosphate dehydratase | Nicotinamide adenine dinucleotide - reduced + 2-C-methyl-D-erythritol 2,4-cyclodiphosphate => Water + Nicotinamide adenine dinucleotide + 1-hydroxy-2-methyl-2-(E)-butenyl 4-diphosphate | cytosol | - | g.24411.CDS.1953 | -
1-hydroxy-2-methyl-2-(E)-butenyl 4-diphosphate reductase (dmpp) | proton + Nicotinamide adenine dinucleotide - reduced + 1-hydroxy-2-methyl-2-(E)-butenyl 4-diphosphate => Water + Nicotinamide adenine dinucleotide + Dimethylallyl diphosphate | cytosol | 1.17.1.2 | g.24411.CDS.2091 | -
4-hydroxy-3-methylbut-2-enyl diphosphate reductase (NADP), reversible | proton + Nicotinamide adenine dinucleotide phosphate - reduced + 1-hydroxy-2-methyl-2-(E)-butenyl 4-diphosphate <=> Water + Nicotinamide adenine dinucleotide phosphate + Dimethylallyl diphosphate | cytosol | - | g.24411.CDS.2091 | -
1-hydroxy-2-methyl-2-(E)-butenyl 4-diphosphate reductase (ipdp) | proton + Nicotinamide adenine dinucleotide - reduced + 1-hydroxy-2-methyl-2-(E)-butenyl 4-diphosphate => Water + Nicotinamide adenine dinucleotide + Isopentenyl diphosphate | cytosol | 1.17.1.2 | g.24411.CDS.2091 | -
geranylgeranyltranstransferase | Isopentenyl diphosphate + 2-trans,6-trans,10-trans-geranylgeranyl diphosphate(3-) => Diphosphate + all-trans-Pentaprenyl diphosphate | cytosol | 2.5.1.81 | g.24411.CDS.654 or g.24411.CDS.1913 | -
trans-pentaprenyltranstransferase | Isopentenyl diphosphate + all-trans-Pentaprenyl diphosphate => Diphosphate + all-trans-Hexaprenyl diphosphate | cytosol | 2.5.1.- | g.24411.CDS.654 or g.24411.CDS.1913 | -
trans-hexaprenyltranstransferase | Isopentenyl diphosphate + all-trans-Hexaprenyl diphosphate => Diphosphate + all-trans-Heptaprenyl diphosphate | cytosol | 2.5.1.- | g.24411.CDS.1913 or g.24411.CDS.654 | -
all-trans-Heptaprenyltransferase | Isopentenyl diphosphate + all-trans-Heptaprenyl diphosphate => Diphosphate + all-trans-Octaprenyl diphosphate | cytosol | - | g.24411.CDS.654 or g.24411.CDS.1913 | -
isopentenyl-diphosphateNAD(P)+ oxidoreductase | proton + Nicotinamide adenine dinucleotide phosphate - reduced + 1-hydroxy-2-methyl-2-(E)-butenyl 4-diphosphate => Water + Nicotinamide adenine dinucleotide phosphate + Isopentenyl diphosphate | cytosol | - | g.24411.CDS.2091 | -